Cell Envelope Biosynthesis in Colwellia psychrerythraea GAB14E
Subsystem of EMBL GEMs Colwellia psychrerythraea GAB14E, a genome-scale metabolic model of Colwellia psychrerythraea GAB14E. It holds 108 reactions and 39 genes.
The model file names no subsystems; reactions are grouped by the subsystem or pathway that their identifiers have in BiGG, VMH, KEGG or MetaCyc, so a group may be only a fragment of its pathway.

- Acetoacetyl-ACP + H+ + NADPH <=> (3R)-3-Hydroxyacyl-[acyl-carrier protein] + NADP+ in the cytosol. 3-oxoacyl-[acyl-carrier-protein] reductase (n-C4:0) (EC 1.1.1.100), encoded by WP_033080664.1 or WP_033080904.1 or WP_033083630.1 or WP_033084282.1 or WP_033084522.1.
- (3R)-3-Hydroxyacyl-[acyl-carrier protein] => But-2-enoyl-[acyl-carrier protein] + H2O in the cytosol. 3-hydroxyacyl-[acyl-carrier-protein] dehydratase (n-C4:0) (EC 4.2.1.58), encoded by WP_033080832.1 or WP_033084699.1.
- But-2-enoyl-[acyl-carrier protein] + H+ + NADPH => Butyryl-ACP (n-C4:0ACP) + NADP+ in the cytosol. Enoyl-[acyl-carrier-protein] reductase (NADPH) (n-C4:0) (EC 2.3.1.86), no gene assigned.
- Butyryl-ACP (n-C4:0ACP) + H+ + Malonyl-[acyl-carrier protein] => 3-Oxohexanoyl-[acyl-carrier protein] + Acyl carrier protein + CO2 in the cytosol. 3-oxoacyl-[acyl-carrier-protein] synthase (n-C6:0) (EC 2.3.1.86), encoded by WP_033081310.1 or WP_033083486.1 or WP_033084281.1.
- 3-Oxohexanoyl-[acyl-carrier protein] + H+ + NADPH <=> (R)-3-Hydroxyhexanoyl-[acyl-carrier protein] + NADP+ in the cytosol. 3-oxoacyl-[acyl-carrier-protein] reductase (n-C6:0) (EC 2.3.1.86), encoded by WP_033080664.1 or WP_033080904.1 or WP_033083630.1 or WP_033084282.1 or WP_033084522.1.
- (R)-3-Hydroxyhexanoyl-[acyl-carrier protein] => H2O + Trans-Hex-2-enoyl-[acyl-carrier protein] in the cytosol. 3-hydroxyacyl-[acyl-carrier-protein] dehydratase (n-C6:0) (EC 4.2.1.59), encoded by WP_033080832.1 or WP_033084699.1.
- H+ + NADPH + Trans-Hex-2-enoyl-[acyl-carrier protein] => Hexanoyl-ACP (n-C6:0ACP) + NADP+ in the cytosol. Enoyl-[acyl-carrier-protein] reductase (NADPH) (n-C6:0) (EC 2.3.1.86), no gene assigned.
- H+ + Hexanoyl-ACP (n-C6:0ACP) + Malonyl-[acyl-carrier protein] => 3-Oxooctanoyl-[acyl-carrier protein] + Acyl carrier protein + CO2 in the cytosol. 3-oxoacyl-[acyl-carrier-protein] synthase (n-C8:0) (EC 2.3.1.86), encoded by WP_033081310.1 or WP_033083486.1 or WP_033084281.1.
- 3-Oxooctanoyl-[acyl-carrier protein] + H+ + NADPH <=> (R)-3-Hydroxyoctanoyl-[acyl-carrier protein] + NADP+ in the cytosol. 3-oxoacyl-[acyl-carrier-protein] reductase (n-C8:0) (EC 2.3.1.86), encoded by WP_033080664.1 or WP_033080904.1 or WP_033083630.1 or WP_033084282.1 or WP_033084522.1.
- (R)-3-Hydroxyoctanoyl-[acyl-carrier protein] => H2O + Trans-Oct-2-enoyl-[acyl-carrier protein] in the cytosol. 3-hydroxyacyl-[acyl-carrier-protein] dehydratase (n-C8:0) (EC 4.2.1.59), encoded by WP_033080832.1 or WP_033084699.1.
- H+ + NADPH + Trans-Oct-2-enoyl-[acyl-carrier protein] => NADP+ + Octanoyl-ACP (n-C8:0ACP) in the cytosol. Enoyl-[acyl-carrier-protein] reductase (NADPH) (n-C8:0) (EC 2.3.1.86), no gene assigned.
- H+ + Malonyl-[acyl-carrier protein] + Octanoyl-ACP (n-C8:0ACP) => 3-Oxodecanoyl-[acyl-carrier protein] + Acyl carrier protein + CO2 in the cytosol. 3-oxoacyl-[acyl-carrier-protein] synthase (n-C10:0) (EC 2.3.1.86), encoded by WP_033081310.1 or WP_033083486.1 or WP_033084281.1.
- 3-Oxodecanoyl-[acyl-carrier protein] + H+ + NADPH <=> (R)-3-Hydroxydecanoyl-[acyl-carrier protein] + NADP+ in the cytosol. 3-oxoacyl-[acyl-carrier-protein] reductase (n-C10:0) (EC 2.3.1.86), encoded by WP_033080664.1 or WP_033080904.1 or WP_033083630.1 or WP_033084282.1 or WP_033084522.1.
- (R)-3-Hydroxydecanoyl-[acyl-carrier protein] => H2O + Trans-Dec-2-enoyl-[acyl-carrier protein] in the cytosol. 3-hydroxyacyl-[acyl-carrier-protein] dehydratase (n-C10:0) (EC 4.2.1.59), encoded by WP_033080832.1 or WP_033084699.1.
- Trans-Dec-2-enoyl-[acyl-carrier protein] <=> Cis-dec-3-enoyl-[acyl-carrier protein] (n-C10:1) in the cytosol. Trans-2-decenoyl-ACP isomerase, encoded by WP_033084699.1.
- Cis-dec-3-enoyl-[acyl-carrier protein] (n-C10:1) + H+ + Malonyl-[acyl-carrier protein] => 3-oxo-cis-dodec-5-enoyl-[acyl-carrier protein] + Acyl carrier protein + CO2 in the cytosol. 3-oxoacyl-[acyl-carrier-protein] synthase (n-C12:1) (EC 2.3.1.41), encoded by WP_033081310.1 or WP_033083486.1.
- 3-oxo-cis-dodec-5-enoyl-[acyl-carrier protein] + H+ + NADPH => (R)-3-hydroxy-cis-dodec-5-enoyl-[acyl-carrier protein] + NADP+ in the cytosol. 3-oxoacyl-[acyl-carrier-protein] reductase (n-C12:1) (EC 1.1.1.100), encoded by WP_033080664.1 or WP_033080904.1 or WP_033083630.1 or WP_033084282.1 or WP_033084522.1.
- (R)-3-hydroxy-cis-dodec-5-enoyl-[acyl-carrier protein] => H2O + Trans-3-cis-5-dodecenoyl-[acyl-carrier protein] in the cytosol. 3-hydroxyacyl-[acyl-carrier-protein] dehydratase (n-C12:1) (EC 4.2.1.61), encoded by WP_033080832.1 or WP_033084699.1.
- H+ + NADH + Trans-3-cis-5-dodecenoyl-[acyl-carrier protein] => Cis-dodec-5-enoyl-[acyl-carrier protein] (n-C12:1) + NAD+ in the cytosol. Enoyl-[acyl-carrier-protein] reductase (NADH) (n-C12:1) (EC 1.3.1.9), no gene assigned.
- Cis-dodec-5-enoyl-[acyl-carrier protein] (n-C12:1) + H+ + Malonyl-[acyl-carrier protein] => 3-oxo-cis-myristol-7-eoyl-[acyl-carrier protein] + Acyl carrier protein + CO2 in the cytosol. 3-oxoacyl-[acyl-carrier-protein] synthase (n-C14:1) (EC 2.3.1.41), encoded by WP_033081310.1 or WP_033083486.1.
- 3-oxo-cis-myristol-7-eoyl-[acyl-carrier protein] + H+ + NADPH => (R)-3-hydroxy-cis-myristol-7-eoyl-[acyl-carrier protein] + NADP+ in the cytosol. 3-oxoacyl-[acyl-carrier-protein] reductase (n-C14:1) (EC 1.1.1.100), encoded by WP_033080664.1 or WP_033080904.1 or WP_033083630.1 or WP_033084282.1 or WP_033084522.1.
- (R)-3-hydroxy-cis-myristol-7-eoyl-[acyl-carrier protein] => H2O + Trans-3-cis-7-myristoleoyl-[acyl-carrier protein] in the cytosol. 3-hydroxyacyl-[acyl-carrier-protein] dehydratase (n-C14:1) (EC 4.2.1.61), encoded by WP_033080832.1 or WP_033084699.1.
- H+ + NADPH + Trans-3-cis-7-myristoleoyl-[acyl-carrier protein] => NADP+ + Cis-tetradec-7-enoyl-[acyl-carrier protein] (n-C14:1) in the cytosol. Enoyl-[acyl-carrier-protein] reductase (NADPH) (n-C14:1) (EC 1.3.1.10), no gene assigned.
- H+ + Malonyl-[acyl-carrier protein] + Cis-tetradec-7-enoyl-[acyl-carrier protein] (n-C14:1) => 3-oxo-cis-palm-9-eoyl-[acyl-carrier protein] + Acyl carrier protein + CO2 in the cytosol. 3-oxoacyl-[acyl-carrier-protein] synthase (n-C16:1) (EC 2.3.1.41), encoded by WP_033081310.1 or WP_033083486.1.
- 3-oxo-cis-palm-9-eoyl-[acyl-carrier protein] + H+ + NADPH => (R)-3-hydroxy-cis-palm-9-eoyl-[acyl-carrier protein] + NADP+ in the cytosol. 3-oxoacyl-[acyl-carrier-protein] reductase (n-C16:1) (EC 1.1.1.100), encoded by WP_033080664.1 or WP_033080904.1 or WP_033083630.1 or WP_033084282.1 or WP_033084522.1.
- (R)-3-hydroxy-cis-palm-9-eoyl-[acyl-carrier protein] => H2O + Trans-3-cis-9-palmitoleoyl-[acyl-carrier protein] in the cytosol. 3-hydroxyacyl-[acyl-carrier-protein] dehydratase (n-C16:1) (EC 4.2.1.61), encoded by WP_033080832.1 or WP_033084699.1.
- H+ + NADH + Trans-3-cis-9-palmitoleoyl-[acyl-carrier protein] => Cis-hexadec-9-enoyl-[acyl-carrier protein] (n-C16:1) + NAD+ in the cytosol. Enoyl-[acyl-carrier-protein] reductase (NADH) (n-C16:1) (EC 1.3.1.9), no gene assigned.
- H+ + Cis-hexadec-9-enoyl-[acyl-carrier protein] (n-C16:1) + Malonyl-[acyl-carrier protein] => 3-oxo-cis-vacc-11-enoyl-[acyl-carrier protein] + Acyl carrier protein + CO2 in the cytosol. 3-oxoacyl-[acyl-carrier-protein] synthase (n-C18:1) (EC 2.3.1.179), encoded by WP_033081310.1 or WP_033083486.1 or WP_033084281.1.
- 3-oxo-cis-vacc-11-enoyl-[acyl-carrier protein] + H+ + NADPH => (R)-3-hydroxy-cis-vacc-11-enoyl-[acyl-carrier protein] + NADP+ in the cytosol. 3-oxoacyl-[acyl-carrier-protein] reductase (n-C18:1) (EC 1.1.1.100), encoded by WP_033080664.1 or WP_033080904.1 or WP_033083630.1 or WP_033084282.1 or WP_033084522.1.
- (R)-3-hydroxy-cis-vacc-11-enoyl-[acyl-carrier protein] => H2O + Trans-3-cis-11-vacceoyl-[acyl-carrier protein] in the cytosol. 3-hydroxyacyl-[acyl-carrier-protein] dehydratase (n-C18:1) (EC 4.2.1.61), encoded by WP_033080832.1 or WP_033084699.1.
- H+ + NADPH + Trans-3-cis-11-vacceoyl-[acyl-carrier protein] => NADP+ + Cis-octadec-11-enoyl-[acyl-carrier protein] (n-C18:1) in the cytosol. Enoyl-[acyl-carrier-protein] reductase (NADPH) (n-C18:1) (EC 1.3.1.10), no gene assigned.
- Acyl carrier protein + ATP + Tetradecanoate (n-C14:0) => AMP + Myristoyl-ACP (n-C14:0ACP) + Diphosphate in the cytosol. Acyl-[acyl-carrier-protein] synthetase (n-C14:0) (EC 6.2.1.20), encoded by WP_033082211.1.
- H+ + Malonyl-[acyl-carrier protein] + Myristoyl-ACP (n-C14:0ACP) => 3-Oxohexadecanoyl-[acyl-carrier protein] + Acyl carrier protein + CO2 in the cytosol. 3-oxoacyl-[acyl-carrier-protein] synthase (n-C16:0) (EC 2.3.1.86), encoded by WP_033081310.1 or WP_033083486.1 or WP_033084281.1.
- 3-Oxohexadecanoyl-[acyl-carrier protein] + H+ + NADPH <=> R-3-hydroxypalmitoyl-[acyl-carrier protein] + NADP+ in the cytosol. 3-oxoacyl-[acyl-carrier-protein] reductase (n-C16:0) (EC 2.3.1.86), encoded by WP_033080664.1 or WP_033080904.1 or WP_033083630.1 or WP_033084282.1 or WP_033084522.1.
- R-3-hydroxypalmitoyl-[acyl-carrier protein] => H2O + Trans-Hexadec-2-enoyl-[acyl-carrier protein] in the cytosol. 3-hydroxyacyl-[acyl-carrier-protein] dehydratase (n-C16:0) (EC 4.2.1.59), encoded by WP_033080832.1 or WP_033084699.1.
- H+ + NADPH + Trans-Hexadec-2-enoyl-[acyl-carrier protein] => NADP+ + Palmitoyl-ACP (n-C16:0ACP) in the cytosol. Enoyl-[acyl-carrier-protein] reductase (NADPH) (n-C16:0) (EC 1.3.1.10), no gene assigned.
- H+ + Malonyl-[acyl-carrier protein] + Palmitoyl-ACP (n-C16:0ACP) => 3-Oxooctadecanoyl-[acyl-carrier protein] + Acyl carrier protein + CO2 in the cytosol. 3-oxoacyl-[acyl-carrier-protein] synthase (n-C18:0) (EC 2.3.1.41), encoded by WP_033081310.1 or WP_033083486.1 or WP_033084281.1.
- 3-Oxooctadecanoyl-[acyl-carrier protein] + H+ + NADPH <=> (R)-3-Hydroxyoctadecanoyl-[acyl-carrier protein] + NADP+ in the cytosol. 3-oxoacyl-[acyl-carrier-protein] reductase (n-C18:0) (EC 1.1.1.100), encoded by WP_033080664.1 or WP_033080904.1 or WP_033083630.1 or WP_033084282.1 or WP_033084522.1.
- (R)-3-Hydroxyoctadecanoyl-[acyl-carrier protein] => H2O + Trans-octadec-2-enoyl-[acyl-carrier protein] in the cytosol. 3-hydroxyacyl-[acyl-carrier-protein] dehydratase (n-C18:0) (EC 4.2.1.61), encoded by WP_033080832.1 or WP_033084699.1.
- H+ + NADH + Trans-octadec-2-enoyl-[acyl-carrier protein] => NAD+ + Octadecanoyl-ACP (n-C18:0ACP) in the cytosol. Enoyl-[acyl-carrier-protein] reductase (NADH) (n-C18:0) (EC 1.3.1.9), no gene assigned.
- Acyl carrier protein + ATP + Tetradecenoate (n-C14:1) => AMP + Diphosphate + Cis-tetradec-7-enoyl-[acyl-carrier protein] (n-C14:1) in the cytosol. Acyl-[acyl-carrier-protein] synthetase  (n-C14:1) (EC 6.2.1.20), encoded by WP_033082211.1.
- H2O + Cis-tetradec-7-enoyl-[acyl-carrier protein] (n-C14:1) => Acyl carrier protein + H+ + Tetradecenoate (n-C14:1) in the cytosol. Fatty-acyl-ACP hydrolase (EC 3.1.2.14), encoded by WP_033080651.1.
- Acyl carrier protein + ATP + Hexadecanoate (n-C16:0) => AMP + Palmitoyl-ACP (n-C16:0ACP) + Diphosphate in the cytosol. Acyl-[acyl-carrier-protein] synthetase  (n-C16:0) (EC 6.2.1.20), encoded by WP_033082211.1.
- H2O + Palmitoyl-ACP (n-C16:0ACP) => Acyl carrier protein + H+ + Hexadecanoate (n-C16:0) in the cytosol. Fatty-acyl-ACP hydrolase (EC 3.1.2.14), encoded by WP_033080651.1.
- Acyl carrier protein + ATP + Hexadecenoate (n-C16:1) => AMP + Cis-hexadec-9-enoyl-[acyl-carrier protein] (n-C16:1) + Diphosphate in the cytosol. Acyl-[acyl-carrier-protein] synthetase  (n-C16:1), encoded by WP_033082211.1.
- H2O + Cis-hexadec-9-enoyl-[acyl-carrier protein] (n-C16:1) => Acyl carrier protein + H+ + Hexadecenoate (n-C16:1) in the cytosol. Fatty-acyl-ACP hydrolase (EC 3.1.2.14), encoded by WP_033080651.1.
- Acyl carrier protein + ATP + Octadecenoate (n-C18:1) => AMP + Cis-octadec-11-enoyl-[acyl-carrier protein] (n-C18:1) + Diphosphate in the cytosol. Acyl-[acyl-carrier-protein] synthetase  (n-C18:1), encoded by WP_033082211.1.
- Acyl carrier protein + ATP + Octadecanoate (n-C18:0) => AMP + Octadecanoyl-ACP (n-C18:0ACP) + Diphosphate in the cytosol. Acyl-[acyl-carrier-protein] synthetase  (n-C18:0) (EC 6.2.1.20), encoded by WP_033082211.1.
- Acyl carrier protein + ATP + Dodecanoate (n-C12:0) => AMP + Dodecanoyl-ACP (n-C12:0ACP) + Diphosphate in the cytosol. Acyl-[acyl-carrier-protein] synthetase  (n-C12:0) (EC 6.2.1.), encoded by WP_033082211.1.
- Dodecanoyl-ACP (n-C12:0ACP) + H+ + Malonyl-[acyl-carrier protein] => 3-Oxotetradecanoyl-[acyl-carrier protein] + Acyl carrier protein + CO2 in the cytosol. 3-oxoacyl-[acyl-carrier-protein] synthase (n-C14:0) (EC 2.3.1.86), encoded by WP_033081310.1 or WP_033083486.1 or WP_033084281.1.
- 3-Oxotetradecanoyl-[acyl-carrier protein] + H+ + NADPH <=> (R)-3-Hydroxytetradecanoyl-[acyl-carrier protein] + NADP+ in the cytosol. 3-oxoacyl-[acyl-carrier-protein] reductase (n-C14:0) (EC 2.3.1.86), encoded by WP_033080664.1 or WP_033080904.1 or WP_033083630.1 or WP_033084282.1 or WP_033084522.1.
- (R)-3-Hydroxytetradecanoyl-[acyl-carrier protein] => H2O + Trans-Tetradec-2-enoyl-[acyl-carrier protein] in the cytosol. 3-hydroxyacyl-[acyl-carrier-protein] dehydratase (n-C14:0) (EC 4.2.1.59), encoded by WP_033080832.1 or WP_033084699.1.
- H+ + NADPH + Trans-Tetradec-2-enoyl-[acyl-carrier protein] => Myristoyl-ACP (n-C14:0ACP) + NADP+ in the cytosol. Enoyl-[acyl-carrier-protein] reductase (NADPH) (n-C14:0) (EC 2.3.1.86), no gene assigned.
- H2O + Myristoyl-ACP (n-C14:0ACP) => Acyl carrier protein + H+ + Tetradecanoate (n-C14:0) in the cytosol. Fatty-acyl-ACP hydrolase (EC 3.1.2.14), encoded by WP_033080651.1.
- Acyl carrier protein + ATP + Decanoate (n-C10:0) => AMP + Decanoyl-ACP (n-C10:0ACP) + Diphosphate in the cytosol. Acyl-[acyl-carrier-protein] synthetase  (n-C10:0) (EC 6.2.1.20), encoded by WP_033082211.1.
- Decanoyl-ACP (n-C10:0ACP) + H+ + Malonyl-[acyl-carrier protein] => 3-Oxododecanoyl-[acyl-carrier protein] + Acyl carrier protein + CO2 in the cytosol. 3-oxoacyl-[acyl-carrier-protein] synthase (n-C12:0) (EC 2.3.1.86), encoded by WP_033081310.1 or WP_033083486.1 or WP_033084281.1.
- 3-Oxododecanoyl-[acyl-carrier protein] + H+ + NADPH <=> (R)-3-Hydroxydodecanoyl-[acyl-carrier protein] + NADP+ in the cytosol. 3-oxoacyl-[acyl-carrier-protein] reductase (n-C12:0) (EC 2.3.1.86), encoded by WP_033080664.1 or WP_033080904.1 or WP_033083630.1 or WP_033084282.1 or WP_033084522.1.
- (R)-3-Hydroxydodecanoyl-[acyl-carrier protein] => H2O + Trans-Dodec-2-enoyl-[acyl-carrier protein] in the cytosol. 3-hydroxyacyl-[acyl-carrier-protein] dehydratase (n-C12:0) (EC 4.2.1.59), encoded by WP_033080832.1 or WP_033084699.1.
- H+ + NADPH + Trans-Dodec-2-enoyl-[acyl-carrier protein] => Dodecanoyl-ACP (n-C12:0ACP) + NADP+ in the cytosol. Enoyl-[acyl-carrier-protein] reductase (NADPH) (n-C12:0) (EC 2.3.1.86), no gene assigned.
- Dodecanoyl-ACP (n-C12:0ACP) + H2O => Acyl carrier protein + Dodecanoate (n-C12:0) + H+ in the cytosol. Fatty-acyl-ACP hydrolase (EC 3.1.2.21), encoded by WP_033080651.1.
- Acyl carrier protein + ATP + Octanoate (n-C8:0) => AMP + Octanoyl-ACP (n-C8:0ACP) + Diphosphate in the cytosol. Acyl-[acyl-carrier-protein] synthetase  (n-C8:0) (EC 6.2.1.), encoded by WP_033082211.1.
- H2O + Octanoyl-ACP (n-C8:0ACP) => Acyl carrier protein + H+ + Octanoate (n-C8:0) in the cytosol. Fatty-acyl-ACP hydrolase (EC 3.1.2.21), encoded by WP_033080651.1.
- Decanoyl-ACP (n-C10:0ACP) + H2O => Acyl carrier protein + Decanoate (n-C10:0) + H+ in the cytosol. Fatty-acyl-ACP hydrolase (EC 3.1.2.21), encoded by WP_033080651.1.
- 2 D-Alanine + ATP <=> ADP + D-Alanyl-D-alanine + H+ + Phosphate in the cytosol. D-alanine-D-alanine ligase (reversible) (EC 6.3.2.4), encoded by WP_033083107.1.
- D-Alanyl-D-alanine + ATP + UDP-N-acetylmuramoyl-L-alanyl-D-gamma-glutamyl-meso-2,6-diaminopimelate => ADP + H+ + Phosphate + UDP-N-acetylmuramoyl-L-alanyl-D-glutamyl-meso-2,6-diaminopimeloyl-D-alanyl-D-alanine in the cytosol. UDP-N-acetylmuramoyl-L-alanyl-D-glutamyl-meso-2,6-diaminopimeloyl-D-alanyl-D-alanine synthetase (EC 6.3.2.10), encoded by WP_033083111.1.
- Undecaprenyl phosphate + UDP-N-acetylmuramoyl-L-alanyl-D-glutamyl-meso-2,6-diaminopimeloyl-D-alanyl-D-alanine => Undecaprenyl-diphospho-N-acetylmuramoyl-L-alanyl-D-glutamyl-meso-2,6-diaminopimeloyl-D-alanyl-D-alanine + UMP in the cytosol. Phospho-N-acetylmuramoyl-pentapeptide-transferase (meso-2,6-diaminopimelate) (EC 2.7.8.13), encoded by WP_033083110.1.
- UDP-N-acetyl-D-glucosamine + Undecaprenyl-diphospho-N-acetylmuramoyl-L-alanyl-D-glutamyl-meso-2,6-diaminopimeloyl-D-alanyl-D-alanine => H+ + Undecaprenyl-diphospho-N-acetylmuramoyl-(N-acetylglucosamine)-L-ala-D-glu-meso-2,6-diaminopimeloyl-D-ala-D-ala + UDP in the cytosol. UDP-N-acetylglucosamine-N-acetylmuramyl-(pentapeptide)pyrophosphoryl-undecaprenol N-acetylglucosamine transferase (EC 2.4.1.227), encoded by WP_052093819.1.
- Ethanolamine => Acetaldehyde + Ammonium in the cytosol. Ethanolamine ammonia-lyase (EC 4.3.1.7), no gene assigned.
- ATP [cytosol] + CoA [cytosol] + Decanoate (n-C10:0) [periplasm] + H+ [periplasm] => AMP [cytosol] + Decanoyl-CoA (n-C10:0CoA) [cytosol] + H+ [cytosol] + Diphosphate [cytosol]. Fatty-acid-CoA ligase (decanoate transport via vectoral Co-A coupling), encoded by WP_033082211.1 or WP_033082717.1 or WP_033083633.1.
- Decanoyl-CoA (n-C10:0CoA) + H2O => CoA + Decanoate (n-C10:0) + H+ in the cytosol. Fatty-acid-CoA thioesterase (decanoate) (EC 3.1.2.2), encoded by WP_033082573.1.
- ATP [cytosol] + CoA [cytosol] + Dodecanoate (n-C12:0) [periplasm] + H+ [periplasm] => AMP [cytosol] + Dodecanoyl-CoA (n-C12:0CoA) [cytosol] + H+ [cytosol] + Diphosphate [cytosol]. Fatty-acid-CoA ligase (dodecanoate transport via vectoral Co-A coupling), encoded by WP_033082211.1 or WP_033082717.1 or WP_033083633.1.
- Dodecanoyl-CoA (n-C12:0CoA) + H2O => CoA + Dodecanoate (n-C12:0) + H+ in the cytosol. Fatty-acid-CoA thioesterase (dodecanoate) (EC 3.1.2.2), encoded by WP_033082573.1.
- ATP [cytosol] + CoA [cytosol] + H+ [periplasm] + Tetradecanoate (n-C14:0) [periplasm] => AMP [cytosol] + H+ [cytosol] + Diphosphate [cytosol] + Tetradecanoyl-CoA (n-C14:0CoA) [cytosol]. Fatty-acid-CoA ligase (tetradecanoate transport via vectoral Co-A coupling), encoded by WP_033082211.1 or WP_033082717.1 or WP_033083633.1.
- H2O + Tetradecanoyl-CoA (n-C14:0CoA) => CoA + H+ + Tetradecanoate (n-C14:0) in the cytosol. Fatty-acid-CoA thioesterase (tetradecanoate) (EC 3.1.2.2), encoded by WP_033082573.1 or WP_033083801.1.
- ATP [cytosol] + CoA [cytosol] + H+ [periplasm] + Tetradecenoate (n-C14:1) [periplasm] => AMP [cytosol] + H+ [cytosol] + Diphosphate [cytosol] + Tetradecenoyl-CoA (n-C14:1CoA) [cytosol]. Fatty-acid-CoA ligase (tetradecenoate transport via vectoral Co-A coupling), encoded by WP_033082211.1 or WP_033082717.1 or WP_033083633.1.
- H2O + Tetradecenoyl-CoA (n-C14:1CoA) => CoA + H+ + Tetradecenoate (n-C14:1) in the cytosol. Fatty-acid-CoA thioesterase (tetradecenoate), encoded by WP_033082573.1.
- ATP [cytosol] + CoA [cytosol] + H+ [periplasm] + Hexadecanoate (n-C16:0) [periplasm] => AMP [cytosol] + H+ [cytosol] + Palmitoyl-CoA (n-C16:0CoA) [cytosol] + Diphosphate [cytosol]. Fatty-acid-CoA ligase (hexadecanoate transport via vectoral Co-A coupling), encoded by WP_033082211.1 or WP_033082717.1 or WP_033083633.1.
- H2O + Palmitoyl-CoA (n-C16:0CoA) => CoA + H+ + Hexadecanoate (n-C16:0) in the cytosol. Fatty-acid-CoA thioesterase (hexadecanoate) (EC 3.1.2.22), encoded by WP_033082573.1 or WP_033083801.1.
- ATP [cytosol] + CoA [cytosol] + H+ [periplasm] + Hexadecenoate (n-C16:1) [periplasm] => AMP [cytosol] + H+ [cytosol] + Hexadecenoyl-CoA (n-C16:1CoA) [cytosol] + Diphosphate [cytosol]. Fatty-acid-CoA ligase (hexadecenoate transport via vectoral Co-A coupling), encoded by WP_033082211.1 or WP_033082717.1 or WP_033083633.1.
- H2O + Hexadecenoyl-CoA (n-C16:1CoA) => CoA + H+ + Hexadecenoate (n-C16:1) in the cytosol. Fatty-acid-CoA thioesterase (hexadecenoate), encoded by WP_033082573.1 or WP_033083801.1.
- ATP [cytosol] + CoA [cytosol] + H+ [periplasm] + Octadecanoate (n-C18:0) [periplasm] => AMP [cytosol] + H+ [cytosol] + Diphosphate [cytosol] + Stearoyl-CoA (n-C18:0CoA) [cytosol]. Fatty-acid-CoA ligase (octadecanoate transport via vectoral Co-A coupling), encoded by WP_033082211.1 or WP_033082717.1 or WP_033083633.1.
- H2O + Stearoyl-CoA (n-C18:0CoA) => CoA + H+ + Octadecanoate (n-C18:0) in the cytosol. Fatty-acid-CoA thioesterase (octadecanoate) (EC 3.1.2.2), encoded by WP_033082573.1.
- ATP [cytosol] + CoA [cytosol] + H+ [periplasm] + Octadecenoate (n-C18:1) [periplasm] => AMP [cytosol] + H+ [cytosol] + Octadecenoyl-CoA (n-C18:1CoA) [cytosol] + Diphosphate [cytosol]. Fatty-acid-CoA ligase (octadecenoate transport via vectoral Co-A coupling), encoded by WP_033082211.1 or WP_033082717.1 or WP_033083633.1.
- H2O + Octadecenoyl-CoA (n-C18:1CoA) => CoA + H+ + Octadecenoate (n-C18:1) in the cytosol. Fatty-acid-CoA thioesterase (octadecenoate), encoded by WP_033082573.1.
- ATP [cytosol] + CoA [cytosol] + H+ [periplasm] + Hexanoate (n-C6:0) [periplasm] => AMP [cytosol] + H+ [cytosol] + Hexanoyl-CoA (n-C6:0CoA) [cytosol] + Diphosphate [cytosol]. Fatty-acid-CoA ligase (hexanoate transport via vectoral Co-A coupling), encoded by WP_033082211.1 or WP_033082717.1 or WP_033083633.1.
- H2O + Hexanoyl-CoA (n-C6:0CoA) => CoA + H+ + Hexanoate (n-C6:0) in the cytosol. Fatty-acid-CoA thioesterase (hexanoate), encoded by WP_033082573.1.
- ATP [cytosol] + CoA [cytosol] + H+ [periplasm] + Octanoate (n-C8:0) [periplasm] => AMP [cytosol] + H+ [cytosol] + Octanoyl-CoA (n-C8:0CoA) [cytosol] + Diphosphate [cytosol]. Fatty-acid-CoA ligase (octanoate transport via vectoral Co-A coupling), encoded by WP_033082211.1 or WP_033082717.1 or WP_033083633.1.
- H2O + Octanoyl-CoA (n-C8:0CoA) => CoA + H+ + Octanoate (n-C8:0) in the cytosol. Fatty-acid-CoA thioesterase (octanoate), encoded by WP_033082573.1.
- Acetyl-CoA + D-Glucosamine 1-phosphate => N-Acetyl-D-glucosamine 1-phosphate + CoA + H+ in the cytosol. Glucosamine-1-phosphate N-acetyltransferase (EC 2.3.1.157), encoded by WP_033083208.1 or WP_033083316.1.
- N-Acetyl-D-glucosamine 1-phosphate + H+ + UTP => Diphosphate + UDP-N-acetyl-D-glucosamine in the cytosol. UDP-N-acetylglucosamine diphosphorylase (EC 2.7.7.23), encoded by WP_033083208.1 or WP_033083316.1.
- Phosphoenolpyruvate + UDP-N-acetyl-D-glucosamine => Phosphate + UDP-N-acetyl-3-O-(1-carboxyvinyl)-D-glucosamine in the cytosol. UDP-N-acetylglucosamine 1-carboxyvinyltransferase (EC 2.5.1.7), encoded by WP_033082503.1.
- H+ + NADPH + UDP-N-acetyl-3-O-(1-carboxyvinyl)-D-glucosamine => NADP+ + UDP-N-acetylmuramate in the cytosol. UDP-N-acetylenolpyruvoylglucosamine reductase (EC 1.3.1.98), encoded by WP_052093477.1.
- L-Alanine + ATP + UDP-N-acetylmuramate => ADP + H+ + Phosphate + UDP-N-acetylmuramoyl-L-alanine in the cytosol. UDP-N-acetylmuramoyl-L-alanine synthetase (EC 6.3.2.8), encoded by WP_081967851.1.
- ATP + D-Glutamate + UDP-N-acetylmuramoyl-L-alanine => ADP + H+ + Phosphate + UDP-N-acetylmuramoyl-L-alanyl-D-glutamate in the cytosol. UDP-N-acetylmuramoyl-L-alanyl-D-glutamate synthetase (EC 6.3.2.9), encoded by WP_033083109.1.
- Meso-2,6-Diaminoheptanedioate + ATP + UDP-N-acetylmuramoyl-L-alanyl-D-glutamate => ADP + H+ + Phosphate + UDP-N-acetylmuramoyl-L-alanyl-D-gamma-glutamyl-meso-2,6-diaminopimelate in the cytosol. UDP-N-acetylmuramoyl-L-alanyl-D-glutamyl-meso-2,6-diaminopimelate synthetase (EC 6.3.2.13), encoded by WP_033083112.1.
- D-Glucose 1-phosphate + H+ + UTP => Diphosphate + UDPglucose in the cytosol. UTP-glucose-1-phosphate uridylyltransferase (irreversible) (EC 2.7.7.9), encoded by WP_033083673.1.
- D-Fructose 6-phosphate + L-Glutamine => D-Glucosamine 6-phosphate + L-Glutamate in the cytosol. Glutamine-fructose-6-phosphate transaminase (EC 2.6.1.16), encoded by WP_033083314.1 or WP_033084657.1.
- D-Glucosamine 1-phosphate <=> D-Glucosamine 6-phosphate in the cytosol. Phosphoglucosamine mutase (EC 5.4.2.10), encoded by WP_033081067.1.
- D-Glutamate <=> L-Glutamate in the cytosol. Glutamate racemase (EC 5.1.1.3), encoded by WP_081967825.1.
- GDP + H+ + D-Mannose 1-phosphate => GDP-D-mannose + Phosphate in the cytosol. Mannose-1-phosphate guanylyltransferase (GDP) (EC 2.7.7.22), encoded by WP_033083688.1 or WP_052093468.1.
- GDP-D-mannose + H2O => GDP + H+ + D-Mannose in the cytosol. GDP-mannose mannosyl hydrolase, encoded by WP_033083687.1.
- H2O + 1D-myo-Inositol 1-phosphate => Myo-Inositol + Phosphate in the cytosol. Myo-inositol 1-phosphatase (EC 3.1.3.25), encoded by WP_033082672.1.
- H2O + 0.02 Phosphatidylglycerol (Ecoli) => H+ + 0.36 Hexadecanoate (n-C16:0) + 0.07 Hexadecenoate (n-C16:1) + 0.5 Octadecenoate (n-C18:1) + 0.02 Tetradecanoate (n-C14:0) + 0.05 Tetradecenoate (n-C14:1) + 0.02 Acyl-glycerophosphoglycerol (E.coli) in the cytosol. Phospholipase A (phosphatidylglycerol), encoded by WP_081967753.1.
- H2O + 0.02 Acyl-glycerophosphoglycerol (E.coli) => Glycerophosphoglycerol + H+ + 0.36 Hexadecanoate (n-C16:0) + 0.07 Hexadecenoate (n-C16:1) + 0.5 Octadecenoate (n-C18:1) + 0.02 Tetradecanoate (n-C14:0) + 0.05 Tetradecenoate (n-C14:1) in the cytosol. Lysophospholipase L (acyl-glycerophosphoglycerol), encoded by WP_033083018.1.
- H2O + 0.02 Phosphatidylethanolamine (ecoli) => H+ + 0.36 Hexadecanoate (n-C16:0) + 0.07 Hexadecenoate (n-C16:1) + 0.5 Octadecenoate (n-C18:1) + 0.02 Tetradecanoate (n-C14:0) + 0.05 Tetradecenoate (n-C14:1) + 0.02 Acyl-glycerophosphoethanolamine (E.coli) in the cytosol. Phosphlipase A (phosphatidylethanolamine), encoded by WP_081967753.1.
- H2O + 0.02 Acyl-glycerophosphoethanolamine (E.coli) => Sn-Glycero-3-phosphoethanolamine + H+ + 0.36 Hexadecanoate (n-C16:0) + 0.07 Hexadecenoate (n-C16:1) + 0.5 Octadecenoate (n-C18:1) + 0.02 Tetradecanoate (n-C14:0) + 0.05 Tetradecenoate (n-C14:1) in the cytosol. Lysophospholipase L (acyl-glycerophosphoethanolamine), encoded by WP_033083018.1.
- H2O + Undecaprenyl diphosphate => H+ + Phosphate + Undecaprenyl phosphate in the cytosol. Undecaprenyl-diphosphatase, encoded by WP_033083431.1.
- H2O + Undecaprenyl diphosphate => H+ + Phosphate + Undecaprenyl phosphate in the extracellular space. Undecaprenyl-diphosphatase (periplasm), encoded by WP_033083431.1.

Genes: WP_033080832.1, WP_033084699.1, WP_033080664.1, WP_033080904.1, WP_033083630.1, WP_033084282.1, WP_033084522.1, WP_033081310.1, WP_033083486.1, WP_033084281.1, WP_033082211.1, WP_033083107.1, WP_033080651.1, WP_033082573.1, WP_033083801.1, WP_033082717.1, WP_033083633.1, WP_033083208.1, WP_033083316.1, WP_033083673.1, WP_033083687.1, WP_033083314.1, WP_033084657.1, WP_081967825.1, WP_033083018.1, WP_033083688.1, WP_052093468.1, WP_033082672.1, WP_033083110.1, WP_033081067.1, WP_081967753.1, WP_033083112.1, WP_033082503.1, WP_052093819.1, WP_033083109.1, WP_081967851.1, WP_052093477.1, WP_033083431.1, WP_033083111.1